One subsystem of GCF_022132425.1 (pascalaldo/bigg_models_data), a genome-scale metabolic model of an organism or community that the file does not name: 6 reactions and 1 gene.
The model file names no subsystems; reactions are grouped by the subsystem or pathway that their identifiers have in BiGG, VMH, KEGG or MetaCyc, so a group may be only a fragment of its pathway.

1. NADH hydratase
   H2O + NADH => (R)-NADHX  (cytosol)
   Genes: none (spontaneous)

2. NADHX epimerase
   Adenosine 5'-(3-{5-[(2S)-5-carbamoyl-2-hydroxy-3,4-dihydropyridin-1-yl]-5-deoxy-?-D-ribofuranosyl} dihydrogen diphosphate) <=> (R)-NADHX  (cytosol)
   Genes: CLOINNGCF_022132425_13850

3. NADHX dehydratase
   ADP + Adenosine 5'-(3-{5-[(2S)-5-carbamoyl-2-hydroxy-3,4-dihydropyridin-1-yl]-5-deoxy-?-D-ribofuranosyl} dihydrogen diphosphate) => AMP + H+ + NADH + Phosphate  (cytosol)
   Genes: CLOINNGCF_022132425_13850

4. NADPH hydratase
   H2O + NADPH => (R)-NADPHX  (cytosol)
   Genes: none (spontaneous)

5. NADPHX epimerase
   (R)-NADPHX <=> (S)-NADPHX  (cytosol)
   Genes: CLOINNGCF_022132425_13850

6. NADPHX dehydratase
   ADP + (S)-NADPHX => AMP + H+ + NADPH + Phosphate  (cytosol)
   Genes: CLOINNGCF_022132425_13850

Subsystem: Metabolite Repair